KBase model GCF_001553935.1: Inositol phosphate metabolism
Organism: Actinomyces oris
6 reactions and 5 genes.
The model file names no subsystems; reactions are grouped by the subsystem or pathway that their identifiers have in BiGG, VMH, KEGG or MetaCyc, so a group may be only a fragment of its pathway.

- H2O + Inositol 1-phosphate => Phosphate + L-Inositol in the cytosol. 1D-myo-Inositol 1-phosphate phosphohydrolase (EC 3.1.3.25), encoded by AXE84_RS05290.
- DKHP <=> Glycerone-phosphate + 3-Oxopropanoate in the cytosol. 2-Deoxy-5-keto-D-gluconic acid 6-phosphate Dihydroxyacetone phosphate-lyase (EC 4.1.2.29), encoded by AXE84_RS01655.
- H2O + Inositol 4-phosphate => Phosphate + L-Inositol in the cytosol. 1D-myo-Inositol 4-phosphate phosphohydrolase (EC 3.1.3.25), encoded by AXE84_RS05290.
- 2-Inosose => H2O + DKDI in the cytosol. 2,4,6/3,5-Pentahydroxycyclohexanone hydro-lyase (EC 4.2.1.44), encoded by AXE84_RS01700.
- H2O + DKDI => H+ + 5-Deoxy glucuronic acid in the cytosol. 3D-(3,5/4)-Trihydroxycyclohexane-1,2-dione acylhydrolase (decyclizing) (EC 3.7.1.-, 3.7.1.22), encoded by AXE84_RS01645.
- 5-Deoxy glucuronic acid <=> DKH in the cytosol. 5-Deoxy-glucuranate isomerase (EC 5.3.1.-), encoded by AXE84_RS01650.